364317.0 (lanl/friendlyNets): Fatty acid biosynthesis
Organism: Verminephrobacter eiseniae
35 reactions and 49 genes.
The model file names no subsystems; reactions are grouped by the subsystem or pathway that their identifiers have in BiGG, VMH, KEGG or MetaCyc, so a group may be only a fragment of its pathway.

1. (3R)-3-Hydroxybutanoyl-[acyl-carrier-protein] hydro-lyase (rxn05334_c0), EC 2.3.1.85, 2.3.1.86, 4.2.1.58
   (R)-3-Hydroxyoctanoyl-[acyl-carrier protein] <=> (2E)-Octenoyl-[acp] + H2O  (cytosol)
   Genes: WP_265289760.1 or WP_011809217.1

2. Octanoyl-[acyl-carrier protein]:malonyl-CoA C-acyltransferase(decarboxylating, oxoacyl- and enoyl-reducing) (rxn05325_c0), EC 1.3.1.9, 2.3.1.86
   NADH + H+ + (2E)-Octenoyl-[acp] => NAD + Octanoyl-ACP  (cytosol)
   Genes: WP_011811512.1

3. Octanoyl-[acyl-carrier protein]:malonyl-[acyl-carrier-protein] C-acyltransferase (decarboxylating) (rxn05343_c0), EC 2.3.1.179, 2.3.1.180, 2.3.1.41
   Octanoyl-ACP + Malonyl-acyl-carrierprotein- => CO2 + 3-oxodecanoyl-acp + ACP  (cytosol)
   Genes: WP_011809914.1 or WP_265307276.1 or WP_265658271.1 or WP_265307660.1 or WP_265298508.1 or WP_265305011.1 or WP_265305885.1 or WP_265301353.1

4. (3R)-3-Hydroxydecanoyl-[acyl-carrier-protein]:NADP+ oxidoreductase (rxn05338_c0), EC 1.1.1.100, 2.3.1.85, 2.3.1.86
   (R)-3-Hydroxydecanoyl-[acyl-carrier protein] + NADP <=> 3-oxodecanoyl-acp + NADPH + H+  (cytosol)
   Genes: WP_265304273.1 or WP_011810972.1 or WP_265301372.1

5. [Acyl-carrier-protein] acetyltransferase (rxn05458_c0)
   hexadecanoyl-acp + CoA + H+ <=> Palmitoyl-CoA + ACP  (cytosol)
   Genes: WP_265304238.1 or WP_011810973.1 or WP_265307286.1

6. Malonyl-CoA:[acyl-carrier-protein] S-malonyltransferase (rxn05465_c0), EC 2.3.1.39, 2.3.1.85, 2.3.1.86
   H+ + Malonyl-CoA + ACP <=> CoA + Malonyl-acyl-carrierprotein-  (cytosol)
   Genes: WP_265301355.1 or WP_011810971.1 or WP_265305894.1 or WP_265304238.1 or WP_011810973.1 or WP_265307286.1

7. butyryl-[acyl-carrier protein]:malonyl-[acyl-carrier-protein] C-acyltransferase (decarboxylating) (rxn05346_c0), EC 2.3.1.179, 2.3.1.180, 2.3.1.41
   Butyryl-ACP + Malonyl-acyl-carrierprotein- => 3-Oxohexanoyl-[acp] + CO2 + ACP  (cytosol)
   Genes: WP_011809914.1 or WP_265307276.1 or WP_265658271.1 or WP_265307660.1 or WP_265298508.1 or WP_265305011.1 or WP_265305885.1 or WP_265301353.1 or WP_265305884.1

8. (3R)-3-Hydroxyhexanoyl-[acyl-carrier-protein]:NADP+ oxidoreductase (rxn05337_c0), EC 1.1.1.100, 2.3.1.85, 2.3.1.86
   D-3-Hydroxyhexanoyl-[acp] + NADP <=> NADPH + 3-Oxohexanoyl-[acp]  (cytosol)
   Genes: WP_265304273.1 or WP_011810972.1 or WP_265301372.1

9. acetyl-CoA:[acyl-carrier-protein] S-acetyltransferase (rxn05349_c0), EC 2.3.1.179, 2.3.1.180, 2.3.1.38
   Acetyl-CoA + ACP <=> CoA + Acetyl-ACP  (cytosol)
   Genes: WP_265301355.1 or WP_011810971.1 or WP_265305894.1

10. Acyl-[acyl-carrier-protein]:malonyl-[acyl-carrier-protein] C-acyltransferase (decarboxylating) (rxn05347_c0), EC 2.3.1.179, 2.3.1.180, 2.3.1.41
   Acetyl-ACP + Malonyl-acyl-carrierprotein- => CO2 + Acetoacetyl-ACP + ACP  (cytosol)
   Genes: WP_011809914.1 or WP_265307276.1 or WP_265658271.1 or WP_265307660.1 or WP_265298508.1 or WP_265305011.1 or WP_265305885.1 or WP_265301353.1 or WP_265305884.1

11. (3R)-3-Hydroxybutanoyl-[acyl-carrier protein]:NADP+ oxidoreductase (rxn05339_c0), EC 1.1.1.100, 2.3.1.85, 2.3.1.86
   NADP + (R)-3-Hydroxybutanoyl-[acyl-carrier protein] <=> NADPH + Acetoacetyl-ACP  (cytosol)
   Genes: WP_265304273.1 or WP_011810972.1 or WP_265301372.1

12. hexanoyl-[acyl-carrier protein]:malonyl-[acyl-carrier-protein] C-acyltransferase (decarboxylating) (rxn05350_c0), EC 2.3.1.179, 2.3.1.180, 2.3.1.41
   Hexanoyl-ACP + H+ + Malonyl-acyl-carrierprotein- => 3-oxooctanoyl-acp + CO2 + ACP  (cytosol)
   Genes: WP_011809914.1 or WP_265307276.1 or WP_265658271.1 or WP_265307660.1 or WP_265298508.1 or WP_265305011.1 or WP_265305885.1 or WP_265301353.1 or WP_265305884.1

13. (3R)-3-Hydroxyoctanoyl-[acyl-carrier-protein]:NADP+ oxidoreductase (rxn05341_c0), EC 1.1.1.100, 2.3.1.85, 2.3.1.86
   NADP + (R)-3-Hydroxyoctanoyl-[acyl-carrier protein] <=> NADPH + H+ + 3-oxooctanoyl-acp  (cytosol)
   Genes: WP_265304273.1 or WP_011810972.1 or WP_265301372.1

14. FabH (rxn08766_c0), EC 2.3.1.180
   Acetyl-CoA + Malonyl-acyl-carrierprotein- => Acetoacetyl-ACP + CoA + CO2  (cytosol)
   Genes: WP_265304634.1

15. Decanoyl-[acyl-carrier protein]:malonyl-[acyl-carrier-protein] C-acyltransferase (decarboxylating) (rxn05348_c0), EC 2.3.1.179, 2.3.1.180, 2.3.1.41
   Decanoyl-ACP + Malonyl-acyl-carrierprotein- => 3-oxododecanoyl-acp + CO2 + ACP  (cytosol)
   Genes: WP_011809914.1 or WP_265307276.1 or WP_265658271.1 or WP_265307660.1 or WP_265298508.1 or WP_265305011.1 or WP_265305885.1 or WP_265301353.1

16. (3R)-3-Hydroxydodecanoyl-[acyl-carrier-protein]:NADP+ oxidoreductase (rxn05340_c0), EC 1.1.1.100, 2.3.1.85, 2.3.1.86
   D-3-Hydroxydodecanoyl-[acp] + NADP <=> NADPH + 3-oxododecanoyl-acp  (cytosol)
   Genes: WP_265304273.1 or WP_011810972.1

17. dodecanoyl-[acyl-carrier-protein]:malonyl-[acyl-carrier-protein] C-acyltransferase (decarboxylating) (rxn05345_c0), EC 2.3.1.179, 2.3.1.180, 2.3.1.41
   Dodecanoyl-ACP + Malonyl-acyl-carrierprotein- => 3-oxotetradecanoyl-acp + CO2 + ACP  (cytosol)
   Genes: WP_011809914.1 or WP_265307276.1 or WP_265658271.1 or WP_265307660.1 or WP_265298508.1 or WP_265305011.1 or WP_265305885.1 or WP_265301353.1

18. (3R)-3-Hydroxytetradecanoyl-[acyl-carrier-protein]:NADP+ oxidoreductase (rxn05342_c0), EC 1.1.1.100, 2.3.1.85, 2.3.1.86
   NADP + HMA <=> NADPH + 3-oxotetradecanoyl-acp  (cytosol)
   Genes: WP_265304273.1 or WP_011810972.1

19. Tetradecanoyl-[acyl-carrier protein]:malonyl-[acyl-carrier-protein] C-acyltransferase (decarboxylating) (rxn05344_c0), EC 2.3.1.179, 2.3.1.180, 2.3.1.41
   Myristoyl-ACP + Malonyl-acyl-carrierprotein- => CO2 + 3-oxohexadecanoyl-acp + ACP  (cytosol)
   Genes: WP_011809914.1 or WP_265307276.1 or WP_265658271.1 or WP_265307660.1 or WP_265298508.1 or WP_265305011.1 or WP_265305885.1 or WP_265301353.1 or WP_265305884.1

20. (3R)-3-Hydroxypalmitoyl-[acyl-carrier-protein]:NADP+ oxidoreductase (rxn05336_c0), EC 1.1.1.100, 2.3.1.85, 2.3.1.86
   R-3-hydroxypalmitoyl-acyl-carrierprotein- + NADP <=> 3-oxohexadecanoyl-acp + NADPH  (cytosol)
   Genes: WP_265304273.1 or WP_011810972.1 or WP_265301372.1

21. (3R)-3-Hydroxybutanoyl-[acyl-carrier-protein] hydro-lyase (rxn05329_c0), EC 4.2.1.58
   (R)-3-Hydroxybutanoyl-[acyl-carrier protein] <=> But-2-enoyl-[acyl-carrier protein] + H2O  (cytosol)
   Genes: WP_011809217.1 or WP_265289760.1

22. Butyryl-[acyl-carrier protein]:malonyl-CoA C-acyltransferase(decarboxylating, oxoacyl- and enoyl-reducing) (rxn05322_c0), EC 1.3.1.9, 2.3.1.86
   NADH + 2 H+ + But-2-enoyl-[acyl-carrier protein] => NAD + Butyryl-ACP  (cytosol)
   Genes: WP_011811512.1

23. (3R)-3-Hydroxypalmitoyl-[acyl-carrier-protein] hydro-lyase (rxn05335_c0), EC 2.3.1.85, 2.3.1.86, 4.2.1.59
   HMA <=> (2E)-Tetradecenoyl-[acp] + H2O  (cytosol)
   Genes: WP_265289760.1

24. Tetradecanoyl-[acyl-carrier protein]:malonyl-CoA C-acyltransferase(decarboxylating, oxoacyl- and enoyl-reducing) (rxn05323_c0), EC 1.3.1.9, 2.3.1.86
   NADH + 2 H+ + (2E)-Tetradecenoyl-[acp] => NAD + Myristoyl-ACP  (cytosol)
   Genes: WP_011811512.1

25. (3R)-3-Hydroxybutanoyl-[acyl-carrier-protein] hydro-lyase (rxn05330_c0), EC 2.3.1.85, 2.3.1.86, 4.2.1.58
   D-3-Hydroxyhexanoyl-[acp] <=> (2E)-Hexenoyl-[acp] + H2O  (cytosol)
   Genes: WP_011809217.1 or WP_265289760.1

26. Hexanoyl-[acyl-carrier protein]:malonyl-CoA C-acyltransferase(decarboxylating, oxoacyl- and enoyl-reducing) (rxn05326_c0), EC 1.3.1.9, 2.3.1.86
   NADH + H+ + (2E)-Hexenoyl-[acp] => NAD + Hexanoyl-ACP  (cytosol)
   Genes: WP_011811512.1

27. Palmitate:CoA ligase (AMP-forming) (rxn00947_c0), EC 6.2.1.3
   ATP + CoA + Palmitate => PPi + AMP + H+ + Palmitoyl-CoA  (cytosol)
   Genes: WP_265306148.1 or WP_265307543.1 or WP_265303773.1 or WP_265305230.1 or WP_265304264.1 or WP_265307291.1 or WP_265300663.1 or WP_265304532.1 or WP_265305667.1 or WP_265311146.1 or WP_265306708.1 or WP_265306922.1 or WP_265307512.1 or WP_265304275.1 or WP_265305539.1 or WP_265304527.1 or WP_265306782.1 or WP_265307444.1 or WP_265304515.1 or WP_265304761.1

28. (3R)-3-Hydroxybutanoyl-[acyl-carrier-protein] hydro-lyase (rxn05331_c0), EC 2.3.1.85, 2.3.1.86, 4.2.1.58
   D-3-Hydroxydodecanoyl-[acp] <=> H2O + (2E)-Dodecenoyl-[acp]  (cytosol)
   Genes: WP_011809217.1 or WP_265289760.1

29. Dodecanoyl-[acyl-carrier protein]:malonyl-CoA C-acyltransferase(decarboxylating, oxoacyl- and enoyl-reducing) (rxn05324_c0), EC 1.3.1.9, 2.3.1.86
   (2E)-Dodecenoyl-[acp] + NADH + 2 H+ => Dodecanoyl-ACP + NAD  (cytosol)
   Genes: WP_011811512.1

30. Acetyl-CoA:carbon-dioxide ligase (ADP-forming) (rxn00533_c0), EC 6.4.1.2
   ATP + Acetyl-CoA + H2CO3 => ADP + Phosphate + H+ + Malonyl-CoA  (cytosol)
   Genes: WP_011808622.1 or WP_265304508.1 or WP_265303959.1 or WP_265303958.1 or WP_265304507.1 or WP_265299839.1 or WP_265307058.1

31. (3R)-3-Hydroxypalmitoyl-[acyl-carrier-protein] hydro-lyase (rxn05332_c0), EC 2.3.1.85, 2.3.1.86, 4.2.1.61
   R-3-hydroxypalmitoyl-acyl-carrierprotein- <=> H2O + (2E)-Hexadecenoyl-[acp]  (cytosol)
   Genes: WP_265289760.1 or WP_011809217.1

32. Hexadecanoyl-[acyl-carrier protein]:malonyl-CoA C-acyltransferase(decarboxylating, oxoacyl- and enoyl-reducing) (rxn05328_c0), EC 1.3.1.9, 2.3.1.86
   (2E)-Hexadecenoyl-[acp] + NADH + H+ => NAD + hexadecanoyl-acp  (cytosol)
   Genes: WP_011811512.1

33. (3R)-3-Hydroxybutanoyl-[acyl-carrier-protein] hydro-lyase (rxn05333_c0), EC 2.3.1.85, 2.3.1.86, 4.2.1.58
   (R)-3-Hydroxydecanoyl-[acyl-carrier protein] <=> H2O + H+ + (2E)-Decenoyl-[acp]  (cytosol)
   Genes: WP_265289760.1

34. Decanoyl-[acyl-carrier protein]:malonyl-CoA C-acyltransferase(decarboxylating, oxoacyl- and enoyl-reducing) (rxn05327_c0), EC 1.3.1.9, 2.3.1.86
   (2E)-Decenoyl-[acp] + NADH + 2 H+ => NAD + Decanoyl-ACP  (cytosol)
   Genes: WP_011811512.1

35. decenoyl-[acyl-carrier-protein] delta2-trans-delta3-cis-isomerase (rxn07455_c0), EC 5.3.3.14
   (2E)-Decenoyl-[acp] <=> cis-3-Decenoyl-[acyl-carrier protein]  (cytosol)
   Genes: WP_265289760.1 or WP_265289760.1